Nucleotide Metabolism in Limosilactobacillus reuteri
Subsystem of Lreu_LR11 (Lactobacillus_reuteri_MM41A_GEM), a genome-scale metabolic model of Limosilactobacillus reuteri. It holds 3 reactions and 5 genes.
The model file names no subsystems; reactions are grouped by the subsystem or pathway that their identifiers have in BiGG, VMH, KEGG or MetaCyc, so a group may be only a fragment of its pathway.

1. Adenylate kinase (Inorganic triphosphate) (ADK2), EC 2.7.4.3
   AMP + Inorganic triphosphate <=> ADP + Diphosphate  (cytosol)
   Genes: DKZ30_01615

2. CTP synthase  NH3 (CTPS1), EC 6.3.4.2
   ATP + Ammonium + UTP => ADP + CTP + 2 H+ + Phosphate  (cytosol)
   Genes: DKZ30_11135 or DKZ30_08860

3. Dihydoorotic acid dehydrogenase NAD (DHORD6)
   (S)-Dihydroorotate + NAD+ => H+ + NADH + Orotate  (cytosol)
   Genes: LLMG_RS05610_missing and DKZ30_05840 Closed in the default model.

Genes: DKZ30_01615, DKZ30_11135, DKZ30_08860, LLMG_RS05610_missing, DKZ30_05840